Valine, leucine and isoleucine degradation in Listeria monocytogenes serotype 1/2a str. 08-6997
Subsystem of 1196184.3 (emmamglass/PATHGENN), a genome-scale metabolic model of Listeria monocytogenes serotype 1/2a str. 08-6997. It holds 14 reactions and 11 genes.
The model file names no subsystems; reactions are grouped by the subsystem or pathway that their identifiers have in BiGG, VMH, KEGG or MetaCyc, so a group may be only a fragment of its pathway.
Identifiers like agg:C1N71_08175 are KEGG genes, often of other species, which seem to stand in for this genome's matching genes.

reaction | equation | compartment | EC | gene rule | PMID
rxn35544_c: 3-Hydroxy-2-methylpropanoate:NAD+ oxidoreductase | (2R)-3-hydroxy-2-methylpropanoate + NAD <=> (2S)-2-methyl-3-oxopropanoate + NADH + H+ | cytosol | 1.1.1.31, 1.1.1.35 | agg:C1N71_08175 or rhj:HZY79_16025 or lmo:lmo1005 | -
rxn35548_c: Methylmalonate-Semialdehyde Dehydrogenase (Acylating) | NAD + CoA + (2S)-2-methyl-3-oxopropanoate <=> NADH + CO2 + Propionyl-CoA | cytosol | 1.2.1.27 | lmn:LM5578_0417 | -
rxn38055_c: Valine Transaminase | L-Valine + 2-Oxoglutarate <=> L-Glutamate + 3-Methyl-2-oxobutanoate | cytosol | 2.6.1.42, 2.6.1.6 | lmn:LM5578_1060 | -
rxn38053_c: Isoleucine Transaminase | L-Isoleucine + 2-Oxoglutarate <=> L-Glutamate + 3MOP | cytosol | 2.6.1.42 | lmn:LM5578_1060 | -
rxn38054_c: BRANCHED-CHAINAMINOTRANSFERLEU-RXN | L-Leucine + 2-Oxoglutarate <=> L-Glutamate + 4MOP | cytosol | 2.6.1.42, 2.6.1.6, 2.6.1.67 | lmn:LM5578_1060 | -
rxn35554_c: 3-methyl-2-oxobutanoate dehydrogenase, 4-Methyl-2-oxopentanoate transforming | 4MOP + TPP + H+ <=> 3-Methyl-1-hydroxybutyl-TPP + CO2 | cytosol | 1.2.4.4 | sta:STHERM_c19760 or lmn:LM5578_1513 or lmo:lmo1372 | -
rxn35553_c: 3-methyl-2-oxobutanoate dehydrogenase, 3-Methyl-2-oxopentanoate transforming | 3MOP + TPP + H+ <=> 2-Methyl-1-hydroxybutyl-TPP + CO2 | cytosol | 1.2.4.4 | sta:STHERM_c19760 or lmn:LM5578_1513 or lmo:lmo1372 | -
rxn35549_c: 3-methyl-2-oxobutanoate dehydrogenase | TPP + H+ + 3-Methyl-2-oxobutanoate <=> CO2 + 2-Methyl-1-hydroxypropyl-TPP | cytosol | 1.2.4.4 | sta:STHERM_c19760 or lmn:LM5578_1513 or lmo:lmo1372 | -
rxn35551_c: 3-methyl-2-oxobutanoate dehydrogenase, 2-Methyl-1-hydroxypropyl-ThPP transforming | 2-Methyl-1-hydroxypropyl-TPP + Lipoamide <=> TPP + S-(2-Methylpropionyl)-dihydrolipoamide | cytosol | 1.2.4.4 | sta:STHERM_c19760 or lmn:LM5578_1513 or lmo:lmo1372 | -
rxn35538_c: Dihydrolipoyllysine-Residue (2-Methylpropanoyl)Transferase, Isobutyryl-Coa Forming | CoA + S-(2-Methylpropionyl)-dihydrolipoamide <=> Isobutyryl-CoA + Dihydrolipoamide | cytosol | 2.3.1.168 | lmn:LM5578_1514 | -
rxn02949_c: (S)-3-Hydroxyisobutyryl-CoA hydro-lyase | Methacrylyl-CoA + H2O <=> (S)-3-Hydroxyisobutyryl-CoA | cytosol | 4.2.1.17 | dex:HWD60_13890 | -
rxn35541_c: Enoyl-Coa Hydratase, 3-Hydroxyisovaleryl-Coa Forming | Dimethylacryloyl-CoA + H2O <=> 3-Hydroxyisovaleryl-CoA | cytosol | 4.2.1.17 | dex:HWD60_13890 | -
rxn37861_c: Unsaturated Acyl-Coa Hydratase | 2-methyl-3-hydroxy-butyryl-CoA <=> Tiglyl-CoA + H2O | cytosol | 4.2.1.17 | dex:HWD60_13890 | -
rxn20202_c: (R)-Methylmalonyl-Coa Coa-Carbonylmutase | L-methylmalonyl-CoA <=> Succinyl-CoA | cytosol | 5.4.99.2 | lis:LIL_20263 | -

Genes: sta:STHERM_c19760, lmn:LM5578_1513, lmo:lmo1372, agg:C1N71_08175, rhj:HZY79_16025, lmo:lmo1005, lmn:LM5578_0417, lmn:LM5578_1060, dex:HWD60_13890, lmn:LM5578_1514, lis:LIL_20263